GCF_001718695.1 (allons42/eBiota), a genome-scale metabolic model of an organism or community that the file does not name: subsystems with one or two reactions
The model file names no subsystems; reactions are grouped by the subsystem or pathway that their identifiers have in BiGG, VMH, KEGG or MetaCyc, so a group may be only a fragment of its pathway.

Benzoate degradation
- CoA + 3-Oxoadipyl-CoA → Acetyl-CoA + Succinyl-CoA in the cytosol. 3-oxoadipyl-CoA thiolase (EC 2.3.1.174), encoded by WP_060232596.1 or WP_060237236.1 or WP_069239387.1.

Urea cycle and metabolism of amino groups
- 4-Aminobutanal + H2O + NADP+ → 4-Aminobutanoate + 2 H+ + NADPH in the cytosol. 4-Aminobutyraldehyde:NAD+ oxidoreductase (EC 1.2.1.3), encoded by WP_060234705.1.

Alternate Carbon, Butanediol Metabolism
- CoA + NAD+ + R Acetoin → Acetaldehyde + Acetyl-CoA + H+ + NADH in the cytosol. Acetoin dehydrogenase, encoded by WP_059462917.1 or (WP_014723114.1 and WP_046426131.1 and WP_060090746.1).

Pyruvate Met
- Acetyl phosphate + H2O → Acetate + H+ + Phosphate in the cytosol. Acylphosphatase (2) (EC 3.6.1.7), encoded by WP_029226273.1.

Purine synthesis
- Adenosine + GTP → AMP + GDP + H+ in the cytosol. Adenosine kinase, encoded by WP_060236313.1.
- Adenosine + DGTP → AMP + DGDP + H+ in the cytosol. Adenosine kinase, encoded by WP_060236313.1.

Coenzymes and prosthetic groups
- 5-amino-1-(5-phospho-D-ribosyl)imidazole + H2O → 4-Amino-5-hydroxymethyl-2-methylpyrimidine + Glycolaldehyde + 0.5 O2 + Phosphate in the cytosol. 4 amino 5 hydroxymethyl 2 methylpyrimidine synthetase, encoded by WP_042583550.1.

Purine metabolism (De novo)
- 5-amino-1-(5-phospho-D-ribosyl)imidazole + ATP + CO2 + H2O → 5-amino-1-(5-phospho-D-ribosyl)imidazole-4-carboxylate + ADP + 2 H+ + Phosphate in the cytosol. Phosphoribosylaminoimidazole carboxylase  ATP dependent, encoded by WP_006763511.1 and WP_060236703.1.

IMP Biosynthesis
- 5-amino-1-(5-phospho-D-ribosyl)imidazole + CO2 ⇌ 5-amino-1-(5-phospho-D-ribosyl)imidazole-4-carboxylate + H+ in the cytosol. Phosphoribosylaminoimidazole carboxylase (EC 4.1.1.21), encoded by WP_006763511.1.

Amino Acid Metabolism
- L-Alanine + H2O + NAD+ → H+ + NADH + Ammonium + Pyruvate in the cytosol. L-alanine dehydrogenase (EC 1.4.1.1), encoded by WP_069240147.1.
- N2-Acetyl-L-ornithine + L-Glutamate ⇌ N-Acetyl-L-glutamate + Ornithine in the cytosol. Ornithine transacetylase (EC 2.3.1.35), encoded by WP_060236342.1 or WP_069238759.1.

Stickland Reaction
- 2-Oxoglutarate + D-Alanine ⇌ D-Glutamate + Pyruvate in the cytosol. D-alanine transaminase (EC 2.6.1.21), encoded by WP_060235906.1.

Redox Metabolism
- Formaldehyde + H2O + NAD+ → Formate + 2 H+ + NADH in the cytosol. Aldehyde dehydrogenase  formaldehyde  NAD (EC 1.2.1.46), encoded by WP_010089917.1 or WP_010090334.1 or WP_069239469.1 or WP_069239638.1.

Ubiquinone Biosynthesis
- 2-Demethylmenaquinone 8 + S-Adenosyl-L-methionine + H+ → S-Adenosyl-L-homocysteine + Menaquinol 8 in the cytosol. S-adenosylmethione:2-demthylmenaquinone methyltransferase (menaquinone 8), encoded by WP_060232152.1.

Respiratory chain
- 2 H+ [cytosol] + 2 Ferricytochrome c-553 [cytosol] + Menaquinol 6 [cytosol] → 4 H+ [extracellular space] + Menaquinone 6 [cytosol] + 2 Ferrocytochrome c-553 [cytosol]. BC10 new, no gene assigned.
- 2 H+ [cytosol] + H2 [extracellular space] + Menaquinone 6 [cytosol] → 2 H+ [extracellular space] + Menaquinol 6 [cytosol]. HYDA1, encoded by WP_060234496.1.

Alternate Carbon and Nitrogen source, Amines and Polyamines Metabolism
- Betaine aldehyde + H2O + NADP+ → Glycine betaine + 2 H+ + NADPH in the cytosol. Betaine-aldehyde dehydrogenase (EC 1.2.1.8), encoded by WP_069240444.1.
- H2O + Choline sulfate → Choline + H+ + Sulfate in the cytosol. CHOLINE-SULFATASE-RXN (EC 3.1.6.6), no gene assigned.

ROS Detoxification
- 2 H+ + Hydrogen peroxide + 2 Ferrocytochrome c-553 → 2 H2O + 2 Ferricytochrome c-553 in the cytosol. CCP (EC 1.11.1.5), encoded by WP_069238844.1.

Cellulose Metabolism
- 2 H2O + Cellulose (n=6 repeating units) → 3 Cellobiose in the cytosol. Celluase, no gene assigned.

Transport, ABC system
- ATP [cytosol] + H2O [cytosol] + Choline sulfate [periplasm] → ADP [cytosol] + H+ [cytosol] + Phosphate [cytosol] + Choline sulfate [cytosol]. Choline sulfate ABC transporter, encoded by WP_069240439.1.
- ATP [cytosol] + H2O [cytosol] + Urea [periplasm] → ADP [cytosol] + H+ [cytosol] + Phosphate [cytosol] + Urea [cytosol]. Urea transport via ABC system (periplasm), encoded by WP_059631031.1 and WP_059632170.1 and WP_060231491.1 and WP_060231492.1 and WP_060231493.1.

Purine metabolism
- ATP + Deoxyadenosine → ADP + DAMP + H+ in the cytosol. Deoxyadenosine kinase (EC 2.7.1.76), encoded by WP_060236163.1.
- ATP + Deoxyguanosine → ADP + DGMP + H+ in the cytosol. Deoxyguanosine kinase (EC 2.7.1.113, 2.7.1.145, 2.7.1.74), encoded by WP_060236163.1.

Pyrimidine metabolism
- CTP + H+ + H2O → Ammonium + UTP in the cytosol. DCTP deaminase (EC 3.5.4.13), encoded by WP_006398615.1.
- H2O + UTP → H+ + Phosphate + UDP in the cytosol. Nucleoside-triphosphatase (UTP) (EC 3.6.1.5), encoded by WP_069239088.1.

Folate biosynthesis
- Dihydroneopterin → Glycolaldehyde + 2 Amino 4 hydroxy 6 hydroxymethyl 7 8 dihydropteridine in the cytosol. Dihydroneopterin aldolase, no gene assigned.
- 4-Aminobenzoate + 2 Amino 4 hydroxy 6 hydroxymethyl 7 8 dihydropteridine → Dihydropteroate + H2O in the cytosol. Dihydropteroate synthase, encoded by WP_069239408.1.

Phenylacetyl-CoA pathway
- CoA + 2 H2O + 1,2-Dihydroxy-1,2-dihydrophenylacetyl-CoA → (3S)-3-Hydroxyadipyl-CoA + Acetyl-CoA + H+ + H2 in the cytosol. 1,2-Dihydroxy-1,2-dihydrophenylacetyl-CoA Hydratase/Isomerase/Ketothiolase complex, encoded by (WP_059590096.1 and WP_060232596.1 and WP_060232601.1) or (WP_059590096.1 and WP_060232601.1 and WP_060237236.1).

Riboflavin metabolism
- GTP + 3 H2O → Formate + 2 H+ + Diphosphate + 2 5 Diamino 6 hydroxy 4 5 phosphoribosylamino pyrimidine in the cytosol. GTP cyclohydrolase II, encoded by WP_060231470.1 or WP_060233549.1.
- H+ + H2O + 2 5 Diamino 6 hydroxy 4 5 phosphoribosylamino pyrimidine → 5-Amino-6-(5'-phosphoribosylamino)uracil + Ammonium in the cytosol. Diaminohydroxyphosphoribosylaminopyrimidine deaminase, encoded by WP_069238981.1.

Fructose and mannose metabolism
- D-Fructose 1-phosphate ⇌ Dihydroxyacetone phosphate + D-Glyceraldehyde in the cytosol. D Fructose 1 phosphate D glyceraldehyde 3 phosphate lyase (EC 4.1.2.13), encoded by WP_010090809.1.
- GTP + H+ + D-Mannose 1-phosphate → GDP-D-mannose + Diphosphate in the cytosol. Mannose 1 phosphate guanylyltransferase (EC 2.7.7.13), encoded by WP_060236815.1.

Methane metabolism
- Formate + NAD+ → CO2 + NADH in the cytosol. Formate dehydrogenase (EC 1.2.1.2), encoded by WP_060236822.1 or (WP_010099216.1 and WP_045564663.1) or (WP_060236822.1 and WP_069239062.1) or (WP_060236822.1 and WP_069240282.1) or (WP_010091725.1 and WP_060231221.1 and WP_060231223.1 and WP_069238955.1).

Iron uptake and metabolism
- 2 Flavodoxin semi oxidized + NADPH → 2 Flavodoxin reduced + H+ + NADP+ in the cytosol. Flavodoxin reductase (NADPH), encoded by WP_010090397.1.

Photosynthesis
- H+ + NADP+ + 2 Reduced ferredoxin ⇌ NADPH + 2 Oxidized ferredoxin in the cytosol. Ferredoxin---NADP+ reductase (EC 1.18.1.2), no gene assigned.
- H+ + NADPH + 0.5 O2 → H2O + NADP+ in the cytosol. Mehler reaction (EC 1.6.3.2), encoded by WP_059734102.1.

Galactose metabolism
- Alpha-D-Galactose 1-phosphate + H+ + UTP ⇌ Diphosphate + UDPgalactose in the cytosol. Galactose 1 phosphate uridylyltransferase (EC 2.7.7.64), no gene assigned.

One carbon pool by folate
- 5,6,7,8-Tetrahydrofolate + S Aminomethyldihydrolipoylprotein → 5,10-Methylenetetrahydrofolate + Ammonium + Dihydrolipolprotein in the cytosol. Glycine cleavage complex (EC 2.1.2.10), no gene assigned.

Glucan Metabolism
- 3 H2O + Beta-1,3/1,4-glucan (Barley, n=4, Glc beta1->3,4 Glc) → 4 D-Glucose in the cytosol. Glucan hydrolysis by beta-1,4- and beta-1,3 glucosidase, encoded by WP_069240615.1.
- 5 H2O + Beta-1,3/1,4-glucan (Barley, n=6, Glc beta1->3,4 Glc) → 6 D-Glucose in the cytosol. Glucan hydrolysis by beta-1,4- and beta-1,3 glucosidase, encoded by WP_069240615.1.

Calvin cycle/Pentose phosphate pathway
- (R)-S-Lactoylglutathione ⇌ Reduced glutathione + Methylglyoxal in the cytosol. Glyoxalase I; Ni-dependent (EC 4.4.1.5), encoded by WP_060236801.1.

Glutathione metabolism
- 2 Reduced glutathione + Hydrogen peroxide → Oxidized glutathione + 2 H2O in the cytosol. Glutathione peridoxase (EC 1.11.1.9), encoded by WP_010092044.1.
- ATP + 2 H2O + 5-Oxoproline → ADP + L-Glutamate + H+ + Phosphate in the cytosol. 5-Oxoproline amidohydrolase (ATP-hydrolysing) (ir) (EC 3.5.2.9), encoded by WP_069239931.1.

Terpenoid backbone biosynthesis
- Hydroxymethylglutaryl CoA C27H39N7O20P3S → Acetoacetate + Acetyl-CoA in the cytosol. Hydroxymethylglutaryl-CoA lyase (EC 4.1.3.4), encoded by WP_060235688.1.

Central Metabolism
- Myo-Inositol + NAD+ → H+ + NADH + 2-Inosose in the cytosol. Inositol 2-dehydrogenase (EC 1.1.1.18), encoded by WP_060237540.1 or WP_060237546.1 or WP_069239400.1.
- Acetoacetate + Succinyl-CoA → Acetoacetyl-CoA + Succinate in the cytosol. 3-oxoacid CoA-transferase (Succinyl-CoA: acetoacetate) (EC 2.8.3.5), encoded by WP_010092571.1 or WP_045566236.1 or (WP_010092571.1 and WP_045566236.1).

Fatty acid elongation
- Acetyl-CoA + 20 H+ + 7 Malonyl-CoA + 14 NADPH → 7 CO2 + 8 CoA + 6 H2O + Hexadecanoate (n-C16:0) + 14 NADP+ in the cytosol. B-ketoacyl synthetase (palmitate, n-C16:0) (EC 2.3.1.85), encoded by WP_011881340.1 and WP_059612187.1.

Anaplerotic Pathway
- Menaquinol 8 + 2 Pyruvate + Dihydrolipoyl carrier protein LarG ⇌ 2 D-Lactate + Menaquinone 8 + Lipoyl carrier protein LarG in the cytosol. Lactate dehydrogenase, encoded by WP_060238234.1 and WP_069239695.1.

Laminarine Metabolism
- H2O + Laminaribiose → 2 D-Glucose in the cytosol. Laminaribiase, encoded by WP_069240615.1.

Nucleotide Metabolism
- H+ + H2O + 5-Methylcytosine ⇌ Ammonium + Thymine in the cytosol. 5-Methylcytosine aminohydrolase (EC 3.5.4.1), encoded by WP_069238667.1.

Polyprenyl Metabolism
- 2-C-methyl-D-erythritol 2,4-cyclodiphosphate + H+ → 1-hydroxy-2-methyl-2-(E)-butenyl 4-diphosphate + H2O in the cytosol. 2C-methyl-D-erythritol 2,4 cyclodiphosphate dehydratase, encoded by WP_069239386.1.

Inositol phosphate metabolism
- D-Glucose 6-phosphate → 1D-myo-Inositol 1-phosphate in the cytosol. Myo Inositol 1 phosphate synthase (EC 5.5.1.4), encoded by WP_060234708.1.

1 2 Propanediol Catabolism
- CoA + NAD+ + Propanal ⇌ H+ + NADH + Propanoyl-CoA in the cytosol. Methylmalonate-semialdehyde dehydrogenase (propanol) (EC 1.2.1.87), encoded by WP_069238836.1.

Inositol Metabolism
- CoA + Malonate semialdehyde + NAD+ → Acetyl-CoA + CO2 + NADH in the cytosol. Methylmalonate-semialdehyde dehydrogenase (malonic semialdehyde) (EC 1.2.1.27), encoded by WP_069238836.1.

Mannitol Metabolism
- NAD+ + D-Mannitol → D-Fructose + H+ + NADH in the cytosol. Mannitol dehydrogenase (fructose) (EC 1.1.1.67), no gene assigned.
- NAD+ + D-Mannitol ⇌ H+ + D-Mannose + NADH in the cytosol. Mannitol dehydrogenase (EC 1.1.1.255), no gene assigned.

NAD Metabolism
- ATP + Deamino-NAD+ + L-Glutamine + H2O → AMP + L-Glutamate + H+ + NAD+ + Diphosphate in the cytosol. Nicotinate-mononucleotide adenylyltransferase (EC 6.3.5.1), encoded by WP_010091040.1 or WP_069240494.1.
- H+ + Nicotinamide + 5-Phospho-alpha-D-ribose 1-diphosphate → NMN + Diphosphate in the cytosol. NMN synthetase (EC 2.4.2.12), encoded by WP_069240382.1.

Other
- H+ + Ammonia ⇌ Ammonium in the cytosol. Ammomnium proton dissociation, spontaneous (no gene).

Biomass and maintenance functions
- ATP + H2O → ADP + H+ + Phosphate in the cytosol. Nucleoside-triphosphatase (ATP) (EC 3.6.4.9), encoded by WP_010091776.1 or WP_069238645.1 or WP_069239022.1.
- ATP + H2O → ADP + H+ + Phosphate in the cytosol. ATP maintenance requirement (EC 3.6.1.15, 3.6.1.3, 3.6.1.5), spontaneous (no gene).

ORN transport
- ATP [cytosol] + H2O [cytosol] + Ornithine [extracellular space] → ADP [cytosol] + H+ [cytosol] + Ornithine [cytosol] + Phosphate [cytosol]. Ornithine transport via ABC system (EC 3.6.3.21), encoded by WP_069239553.1 or (WP_010091047.1 and WP_029226388.1 and WP_060234521.1 and WP_069238565.1).

Photorespiration/Glyoxylate Degredation
- H+ + Oxalate → CO2 + Formate in the cytosol. Oxalate decarboxylase (EC 4.1.1.2), encoded by WP_011880166.1 or WP_069240284.1.

Gluconeogenesis
- H+ + Pyruvate + Lipoamide → CO2 + S-Acetyldihydrolipoamide in the cytosol. Pyruvate dehydrogenase (lipoamide) (EC 1.2.4.1), encoded by WP_029226490.1.
- CoA + S-Acetyldihydrolipoamide ⇌ Acetyl-CoA + Dihydrolipoamide in the cytosol. Pyruvate dehydrogenase (dihydrolipoamide) reversible (EC 2.3.1.12), no gene assigned.

Phenylalanine metabolism
- H2 + O2 + Phenylacetyl-CoA → 1,2-Dihydroxy-1,2-dihydrophenylacetyl-CoA in the cytosol. Phenylacetyl-CoA oxygenase/reductase, encoded by (WP_059475453.1 and WP_060236567.1) or (WP_010092957.1 and WP_060234789.1 and WP_060234801.1) or (WP_010092957.1 and WP_010092959.1 and WP_059962594.1 and WP_060234801.1) or (WP_010092957.1 and WP_059962594.1 and WP_060234789.1 and WP_060234801.1).

Respiration
- ATP + Diphosphate → ADP + Inorganic triphosphate in the cytosol. Polyphosphate kinase, encoded by WP_059893402.1 or WP_060230990.1.
- ATP + Phosphate → ADP + Diphosphate in the cytosol. Polyphosphate kinase, encoded by WP_059893402.1.

Vitamin B6 metabolism
- O2 + Pyridoxine → Hydrogen peroxide + Pyridoxal in the cytosol. Pyridoxine oxidase (EC 1.4.3.5), encoded by WP_059478793.1.

Pyridoxine Metabolism
- 2 Hydrogen peroxide + Pyridoxamine → 2 H2O + Ammonium + 0.5 O2 + Pyridoxal in the cytosol. Pyridoxal oxidase (EC 1.4.3.5), encoded by WP_059478793.1.

Raffinose Metabolism
- H2O + Raffinose → D-Fructose + Melibiose in the cytosol. Raffinose hydrolyzing enzyme (EC 3.2.1.26), no gene assigned.

PEP-dependent transporter
- Phosphoenolpyruvate [cytosol] + D-Sorbitol [extracellular space] → Pyruvate [cytosol] + D-Sorbitol 6-phosphate [cytosol]. D-sorbitol transport via PEP:Pyr PTS, encoded by WP_010090585.1 and WP_060236051.1.

Cofactor Metabolism
- Isochorismate + Succinic semialdehyde → 2-Succinyl-6-hydroxy-2,4-cyclohexadiene-1-carboxylate + Pyruvate in the cytosol. SHCHCS, no gene assigned.

Alanine, aspartate and glutamate metabolism
- Pyruvate + L-Serine ⇌ L-Alanine + Hydroxypyruvate in the cytosol. Serine-pyruvate aminotransferase (EC 2.6.1.51), encoded by WP_069239010.1.

Oxidoreduction of electron transfer metabolites
- H+ + NADPH + Succinyl-CoA ⇌ CoA + NADP+ + Succinic semialdehyde in the cytosol. Succinyl-coA reductase (NADPH) (EC 1.2.1.76), encoded by WP_069240518.1.

SUCC transport
- ATP [cytosol] + H2O [cytosol] + Succinate [extracellular space] → ADP [cytosol] + H+ [cytosol] + Phosphate [cytosol] + Succinate [cytosol]. Succinate transport via ABC system, encoded by WP_011880623.1.

Lipopolysaccharide biosynthesis
- DTDP-L-rhamnose + NADP+ ⇌ DTDP-4-dehydro-6-deoxy-L-mannose + H+ + NADPH in the cytosol. DTDP-4-dehydrorhamnose reductase (EC 1.1.1.133), encoded by WP_043292717.1.

Cofactor and Prosthetic Group Metabolism
- Hydrogen peroxide + Reduced thioredoxin → 2 H2O + Oxidized thioredoxin in the cytosol. Hydrogen peroxide reductase (thioredoxin) (EC 1.11.1.16), encoded by WP_010089952.1 or WP_010092200.1 or (WP_006402348.1 and WP_010092200.1).

Tryptophan metabolism
- 2-Oxoglutarate + L-Tryptophan ⇌ L-Glutamate + Indolepyruvate in the cytosol. Tryptophan transaminase (EC 2.6.1.27), encoded by WP_060233205.1 or WP_060235629.1 or WP_060238413.1 or WP_069240628.1.

UREA CYCLE
- 2 H+ + H2O + Urea → CO2 + 2 Ammonium in the cytosol. Urease (EC 3.5.1.5), encoded by WP_010091600.1 or WP_060231496.1 or (WP_006491064.1 and WP_010091604.1 and WP_060231496.1) or (WP_006491064.1 and WP_010091600.1 and WP_010091604.1 and WP_060231496.1 and WP_060231497.1 and WP_060231498.1 and WP_069238986.1).